Aminobenzoate degradation - Shewanella putrefaciens 200
KEGG pathway shp00627
Organism: Shewanella putrefaciens 200 (Prokaryotes > Bacteria > other Gammaproteobacteria > Shewanella)
Genes are placed on KEGG's reference pathway by orthology. The organism may not use every step.
Class: Metabolism > Xenobiotics biodegradation and metabolism

## Reactions
  Benzoyl phosphate => Benzoate. Benzoyl phosphate + H2O <=> Benzoate + Orthophosphate (R01421, EC 3.6.1.7). Catalysed by acylphosphatase: Sput200_1848.
  Phenol => 4-Hydroxybenzoate. 4-Hydroxybenzoate <=> Phenol + CO2 (R01238, EC 4.1.1.61). Catalysed by flavin prenyltransferase: Sput200_0819.
  Benzamide => Benzoate. Benzamide + H2O <=> Benzoate + Ammonia (R05590, EC 3.5.1.4). Catalysed by amidase: Sput200_2899.
